Cardiolipin Biosynthesis CL(8:0/21:0/22:0/a-25:0) (SMP0338757)

Organism: Mus musculus
Category: Metabolite Pathway / Metabolic

Description:
Cardiolipin (CL) is an important component of the inner mitochondrial membrane where it constitutes about 20% of the total lipid composition. It is essential for the optimal function of numerous enzymes that are involved in mitochondrial energy metabolism (Wikipedia). Cardiolipin biosynthesis occurs mainly in the mitochondria, but there also exists an alternative synthesis route for CDP-diacylglycerol that takes place in the endoplasmic reticulum. This second route may supplement this pathway. All membrane-localized enzymes are coloured dark green in the image. First, dihydroxyacetone phosphate (or glycerone phosphate) from glycolysis is used by the cytosolic enzyme glycerol-3-phosphate dehydrogenase [NAD(+)] to synthesize sn-glycerol 3-phosphate. Second, the mitochondrial outer membrane enzyme glycerol-3-phosphate acyltransferase esterifies an acyl-group to the sn-1 position of sn-glycerol 3-phosphate to form 1-acyl-sn-glycerol 3-phosphate (lysophosphatidic acid or LPA). Third, the enzyme 1-acyl-sn-glycerol-3-phosphate acyltransferase converts LPA into phosphatidic acid (PA or 1,2-diacyl-sn-glycerol 3-phosphate) by esterifying an acyl-group to the sn-2 position of the glycerol backbone. PA is then transferred to the inner mitochondrial membrane to continue cardiolipin synthesis. Fourth, magnesium-dependent phosphatidate cytidylyltransferase catalyzes the conversion of PA into CDP-diacylglycerol. Fifth, CDP-diacylglycerol--glycerol-3-phosphate 3-phosphatidyltransferase synthesizes phosphatidylglycerophosphate (PGP). Sixth, phosphatidylglycerophosphatase and protein-tyrosine phosphatase dephosphorylates PGP to form phosphatidylglycerol (PG). Last, cardiolipin synthase catalyzes the synthesis of cardiolipin by transferring a phosphatidyl group from a second CDP-diacylglycerol to PG. It requires a divalent metal cation cofactor.

References:
PMID 3027100, PMID 3755721, PMID 3015943, PMID 1721057, PMID 16682971, PMID 16141072